B_clarus (behzadk/ParaGEM): Glutamate metabolism
Organism: an organism or community that the file does not name
7 reactions and 11 genes.
The model file names no subsystems; reactions are grouped by the subsystem or pathway that their identifiers have in BiGG, VMH, KEGG or MetaCyc, so a group may be only a fragment of its pathway.

- L-Glutamine + H2O => L-Glutamate + Ammonium in the periplasm. Glutaminase (EC 6.3.5.5), encoded by EGF49172_1 or EGF53073_1.
- ATP + L-Glutamate + Ammonium => ADP + L-Glutamine + H+ + Phosphate in the cytosol. Glutamine synthetase (EC 6.3.1.2), encoded by EGF50829_1 or EGF52752_1.
- L-Glutamine + H2O => L-Glutamate + Ammonium in the cytosol. Glutaminase (EC 6.3.5.5), encoded by EGF49516_1 or EGF52342_1 or EGF53073_1.
- L-Glutamate + H+ => 4-Aminobutanoate + CO2 in the cytosol. Glutamate Decarboxylase (EC 4.1.1.15), encoded by EGF52343_1.
- L-Glutamate + H2O + NAD+ => 2-Oxoglutarate + H+ + NADH + Ammonium in the cytosol. Glutamate dehydrogenase  NAD (EC 1.4.1.4), encoded by EGF49835_1.
- L-Glutamate + H2O + NADP+ <=> 2-Oxoglutarate + H+ + NADPH + Ammonium in the cytosol. Glutamate dehydrogenase (NADP) (EC 1.4.1.4), encoded by EGF49816_1 or EGF49835_1.
- 2-Oxoglutarate + L-Glutamine + H+ + NADPH => 2 L-Glutamate + NADP+ in the cytosol. Glutamate synthase (NADPH) (EC 1.4.1.13), encoded by EGF49224_1 and EGF49225_1.

Genes: EGF50829_1, EGF52752_1, EGF52343_1, EGF49835_1, EGF49816_1, EGF49516_1, EGF52342_1, EGF53073_1, EGF49172_1, EGF49224_1, EGF49225_1